Nucleotide interconversion in Pseudomonas putida S16
Subsystem of AGORA2 Pseudomonas putida S16, a genome-scale metabolic model of Pseudomonas putida S16, version 2.01. It holds 60 reactions and 34 genes.
Reactions are grouped by the subsystem they have in other AGORA2 strains.

1. Adenylate Kinase, EC 2.7.4.3
   AMP + ATP <-> 2 ADP  (cytoplasm)
   Genes: 1042876.5.1162_17.peg
   Rhea 12976; KEGG R00127; MetaNetX MNXR95450

2. adenylate kinase (Inorganic triphosphate), EC 2.7.4.3
   AMP + triphosphate(5-) <-> ADP + Diphosphate  (cytoplasm)
   Genes: PPS_RS05905
   MetaNetX MNXR480

3. Adentylate Kinase (GTP), EC 2.7.4.10, 2.7.4.4
   AMP + GTP <-> ADP + GDP  (cytoplasm)
   Genes: 1042876.5.1162_17.peg
   MetaNetX MNXR95452

4. Adenylate Cyclase, EC 4.6.1.1
   ATP -> 3,5-cyclic AMP(1-) + Diphosphate  (cytoplasm)
   Genes: PPS_RS25990 or PPS_RS26165 or PPS_RS25990 or PPS_RS26165
   Rhea 15392; KEGG R00089; MetaNetX MNXR95444

5. ADPribose Diphosphatase, EC 3.6.1.13
   ADPribose + H2O -> AMP + 2 H+ + alpha-D-Ribose 5-phosphate  (cytoplasm)
   Genes: PPS_RS24595
   MetaNetX MNXR95480

6. Adenylosuccinate Synthase, EC 6.3.4.4
   L-aspartate + GTP + IMP -> N6-(1,2-Dicarboxyethyl)-AMP + GDP + 2 H+ + phosphate  (cytoplasm)
   Genes: 1042876.5.4812.peg
   Rhea 15756; KEGG R01135; MetaNetX MNXR95495

7. AMP nucleosidase, EC 3.2.2.4
   AMP + H2O -> Adenine + alpha-D-Ribose 5-phosphate  (cytoplasm)
   Genes: PPS_RS23865
   MetaNetX MNXR68363

8. Purine-Nucleoside Phosphorylase (Adenosine), EC 2.4.2.1
   Adenosine + phosphate <-> Adenine + alpha-D-Ribose 1-phosphate  (cytoplasm)
   Genes: PPS_RS25820
   Rhea 27645; KEGG R01561; MetaNetX MNXR103343

9. Purine-Nucleoside Phosphorylase (Xanthosine), EC 2.4.2.-, 2.4.2.1
   phosphate + xanthosine <-> alpha-D-Ribose 1-phosphate + Xanthine  (cytoplasm)
   Genes: PPS_RS25820
   Rhea 27641; KEGG R02297; MetaNetX MNXR103349

10. Ap4A hydrolase, EC 3.6.1.41
   P(1),P(4)-bis(5-adenosyl) tetraphosphate(4-) + H2O -> 2 ADP + 2 H+  (cytoplasm)
   Genes: PPS_RS02010
   MetaNetX MNXR734

11. 3, 5-Bisphosphate Nucleotidase, EC 3.1.3.7, 3.1.3.97
   H2O + adenosine 3,5-bismonophosphate(4-) -> AMP + phosphate  (cytoplasm)
   Genes: PPS_RS01270
   Rhea 10043; KEGG R00188; MetaNetX MNXR96321

12. Cytidylate Kinase (CMP), EC 2.7.4.14, 2.7.4.25
   ATP + CMP <-> ADP + CDP  (cytoplasm)
   Genes: PPS_RS07255
   Rhea 11603; KEGG R00512; MetaNetX MNXR97047

13. adenylate kinase (CTP)
   AMP + CTP <-> ADP + CDP  (cytoplasm)
   Genes: 1042876.5.1162_17.peg

14. Nucleoside-Diphosphate Kinase (ATP:CDP), EC 2.7.4.6
   ATP + CDP <-> ADP + CTP  (cytoplasm)
   Genes: PPS_RS04695
   Rhea 25240; KEGG R00570; MetaNetX MNXR101936

15. dCTP deaminase, EC 3.5.4.13
   CTP + H2O + H+ -> Ammonium + UTP  (cytoplasm)
   Genes: PPS_RS21505
   MetaNetX MNXR82167

16. CTP Synthase (NH3), EC 6.3.4.2
   ATP + Ammonium + UTP -> ADP + CTP + 2 H+ + phosphate  (cytoplasm)
   Genes: PPS_RS06145
   Rhea 16600; KEGG R00571; MetaNetX MNXR96944

17. Nucleoside-Diphosphate Kinase (ATP:UDP), EC 2.7.4.6
   ATP + UDP <-> ADP + UTP  (cytoplasm)
   Genes: 1042876.5.923_16.peg
   Rhea 25101; KEGG R00156; MetaNetX MNXR101935

18. Uridine triphosphate:AMP phosphotransferase, EC 2.7.4.10
   AMP + UTP <-> ADP + UDP  (cytoplasm)
   Genes: 1042876.5.1162_17.peg
   MetaNetX MNXR73615

19. Ribonucleoside-Diphosphate Reductase (CDP), EC 1.17.4.1
   CDP + Reduced thioredoxin -> dCDP + H2O + Oxidized thioredoxin  (cytoplasm)
   Genes: PPS_RS20920 or PPS_RS20915
   KEGG R02024; MetaNetX MNXR104064

20. adenylate kinase (dCTP)
   AMP + dCTP <-> ADP + dCDP  (cytoplasm)
   Genes: 1042876.5.1162_17.peg

21. Cytidylate Kinase (dCMP), EC 2.7.4.13, 2.7.4.14, 2.7.4.25
   ATP + dCMP <-> ADP + dCDP  (cytoplasm)
   Genes: PPS_RS07255
   Rhea 25097; KEGG R01665; MetaNetX MNXR97053

22. Nucleoside-Diphosphate Kinase (ATP:dCDP), EC 2.7.4.6
   ATP + dCDP <-> ADP + dCTP  (cytoplasm)
   Genes: PPS_RS04695
   Rhea 27681; KEGG R02326; MetaNetX MNXR101939

23. dCTP deaminase, EC 3.5.4.13
   dCTP + H2O + H+ -> dUTP + Ammonium  (cytoplasm)
   Genes: PPS_RS21505
   Rhea 22683; KEGG R02325; MetaNetX MNXR97201

24. adenylate kinase (dUTP)
   AMP + dUTP <-> ADP + dUDP  (cytoplasm)
   Genes: 1042876.5.1162_17.peg

25. Nucleoside-Diphosphate Kinase (ATP:dUDP), EC 2.7.4.6
   ATP + dUDP <-> ADP + dUTP  (cytoplasm)
   Genes: PPS_RS04695
   Rhea 28585; KEGG R02331; MetaNetX MNXR101938

26. Deoxyguanylate Kinase (dGMP:ATP), EC 2.7.4.12, 2.7.4.13, 2.7.4.8
   ATP + dGMP <-> ADP + dGDP  (cytoplasm)
   Genes: PPS_RS19770 or PPS_RS26510
   Rhea 12700; KEGG R02090; MetaNetX MNXR97320

27. adenylate kinase (dGTP)
   AMP + dGTP <-> ADP + dGDP  (cytoplasm)
   Genes: 1042876.5.1162_17.peg

28. Nucleoside-Diphosphate Kinase (ATP:dGDP), EC 2.7.4.6
   ATP + dGDP <-> ADP + dGTP  (cytoplasm)
   Genes: PPS_RS04695
   Rhea 27693; KEGG R01857; MetaNetX MNXR96118

29. Deoxyuridine Phosphorylase, EC 2.4.2.1, 2.4.2.2, 2.4.2.3, 2.4.2.4
   Deoxyuridine + phosphate <-> 2-Deoxy-D-ribose 1-phosphate + uracil  (cytoplasm)
   Genes: PPS_RS25820
   Rhea 22827; KEGG R02484; MetaNetX MNXR97818

30. IMP Dehydrogenase, EC 1.1.1.205
   H2O + IMP + NAD+ -> H+ + NADH + Xanthosine 5-phosphate  (cytoplasm)
   Genes: 1042876.5.1068_19.peg
   Rhea 11711; KEGG R01130; MetaNetX MNXR100830

31. GMP Synthase, EC 6.3.5.2
   ATP + L-glutamine + H2O + Xanthosine 5-phosphate -> AMP + L-glutamate + GMP + 2 H+ + Diphosphate  (cytoplasm)
   Genes: 1042876.5.1067_17.peg
   Rhea 11683; KEGG R01231; MetaNetX MNXR100384

32. Guanylate Kinase (GMP:ATP), EC 2.7.4.8
   ATP + GMP <-> ADP + GDP  (cytoplasm)
   Genes: PPS_RS19770 or PPS_RS26510
   Rhea 20783; KEGG R00332; MetaNetX MNXR100144

33. guanylate kinase (GMPdATP), EC 2.7.4.8
   dATP + GMP <-> dADP + GDP  (cytoplasm)
   Genes: PPS_RS26510 or PPS_RS19770
   MetaNetX MNXR69139

34. adenylate kinase (dATP)
   AMP + dATP <-> ADP + dADP  (cytoplasm)
   Genes: 1042876.5.1162_17.peg

35. Nucleoside-Diphosphate Kinase (ATP:dADP), EC 2.7.4.6
   ATP + dADP <-> ADP + dATP  (cytoplasm)
   Genes: PPS_RS04695
   Rhea 27677; KEGG R01137; MetaNetX MNXR101940

36. ATP:AMP Phosphotransferase Ec:2.7.4.11
   ATP + dAMP(2-) <-> ADP + dADP  (cytoplasm)
   Genes: PPS_RS05905
   MetaNetX MNXR68634

37. 5-Nucleotidase (GMP), EC 3.1.3.5
   GMP + H2O -> Guanosine + phosphate  (cytoplasm)
   Genes: PPS_RS10680
   Rhea 27717; KEGG R01227; MetaNetX MNXR100381

38. Guanosine ribohydrolase, EC 3.2.2.1
   Guanosine + H2O -> Guanine + D-ribose  (cytoplasm)
   Genes: PPS_RS10505
   MetaNetX MNXR69180

39. 5-Nucleotidase (XMP), EC 3.1.3.5
   H2O + Xanthosine 5-phosphate -> phosphate + xanthosine  (cytoplasm)
   Genes: PPS_RS10680
   Rhea 28533; KEGG R02719; MetaNetX MNXR102029

40. Xanthosine hydrolase, EC 3.2.2.8
   H2O + xanthosine -> D-ribose + Xanthine  (cytoplasm)
   Genes: PPS_RS10505
   MetaNetX MNXR70077

41. Inosine hydrolase, EC 3.2.2.8
   H2O + Inosine -> Hypoxanthine + D-ribose  (cytoplasm)
   Genes: PPS_RS10505
   MetaNetX MNXR69281

42. hypoxanthine dehydrogenase, EC 1.17.1.4
   H2O + Hypoxanthine + NAD+ -> H+ + NADH + Xanthine  (cytoplasm)
   Genes: PPS_RS19100 or PPS_RS19095 or PPS_RS19095
   Rhea 24673; KEGG R01768; MetaNetX MNXR100747

43. Nucleoside-Diphosphate Kinase (ATP:GDP), EC 2.7.4.6
   ATP + GDP <-> ADP + GTP  (cytoplasm)
   Genes: PPS_RS04695
   Rhea 27689; KEGG R00330; MetaNetX MNXR96119

44. 5-Nucleotidase (dAMP), EC 3.1.3.5, 3.1.3.89
   dAMP(2-) + H2O -> 2-deoxyadenosine + phosphate  (cytoplasm)
   Genes: PPS_RS10680
   Rhea 29374; KEGG R02088; MetaNetX MNXR102036

45. Deoxyadenosine Deaminase, EC 3.5.4.4
   2-deoxyadenosine + H2O + H+ -> Deoxyinosine + Ammonium  (cytoplasm)
   Genes: PPS_RS03015
   Rhea 28193; KEGG R02556; MetaNetX MNXR97076

46. 5-Nucleotidase (AMP), EC 3.1.3.5
   AMP + H2O -> Adenosine + phosphate  (cytoplasm)
   Genes: PPS_RS10680
   Rhea 29378; KEGG R00183; MetaNetX MNXR102037

47. 5-Nucleotidase (dGMP), EC 3.1.3.5, 3.1.3.89
   dGMP + H2O -> Deoxyguanosine + phosphate  (cytoplasm)
   Genes: PPS_RS10680
   Rhea 29382; KEGG R01968; MetaNetX MNXR102038

48. guanosine-3,5-bis(diphosphate) 3-diphosphatase, EC 3.1.7.2
   H2O + Guanosine 3,5-bis(diphosphate) -> GDP + Diphosphate  (cytoplasm)
   Genes: PPS_RS26540 or PPS_RS06715 or PPS_RS10460
   MetaNetX MNXR69771

49. Ribonucleoside-Diphosphate Reductase (ADP), EC 1.17.4.1
   ADP + Reduced thioredoxin -> dADP + H2O + Oxidized thioredoxin  (cytoplasm)
   Genes: PPS_RS20920 or PPS_RS20915
   KEGG R02017; MetaNetX MNXR104060

50. Ribonucleoside-Diphosphate Reductase (GDP), EC 1.17.4.1
   GDP + Reduced thioredoxin -> dGDP + H2O + Oxidized thioredoxin  (cytoplasm)
   Genes: PPS_RS20920 or PPS_RS20915
   KEGG R02019; MetaNetX MNXR104062

51. Ribonucleoside-Diphosphate Reductase (UDP), EC 1.17.4.1
   Reduced thioredoxin + UDP -> dUDP + H2O + Oxidized thioredoxin  (cytoplasm)
   Genes: PPS_RS20920 or PPS_RS20915
   KEGG R02018; MetaNetX MNXR104066

52. Sulfate Adenylyltransferase, EC 2.7.7.4
   ATP + H+ + sulfate -> 5-adenylyl sulfate(2-) + Diphosphate  (cytoplasm)
   Genes: 1042876.5.4462_9.peg or 1042876.5.4463_10.peg
   KEGG R00529; MetaNetX MNXR104240

53. Adenylyl-Sulfate Kinase, EC 2.7.1.25
   5-adenylyl sulfate(2-) + ATP -> ADP + H+ + Phosphoadenosine phosphosulfate  (cytoplasm)
   Genes: 1042876.5.4462_9.peg
   Rhea 24155; KEGG R00509; MetaNetX MNXR95159

54. Thymidylate Synthase, EC 2.1.1.45
   dUMP + 5,10-Methylenetetrahydrofolate -> 7,8-Dihydrofolate + dTMP  (cytoplasm)
   Genes: 1042876.5.5075_20.peg
   KEGG R02101; MetaNetX MNXR104889

55. DTMP Kinase, EC 2.7.4.12, 2.7.4.13, 2.7.4.9
   ATP + dTMP -> ADP + dTDP  (cytoplasm)
   Genes: PPS_RS07995 or PPS_RS13670
   Rhea 13520; KEGG R02094; MetaNetX MNXR97804

56. adenylate kinase (dTTP)
   AMP + dTTP <-> ADP + dTDP  (cytoplasm)
   Genes: 1042876.5.1162_17.peg

57. Nucleoside-Diphosphate Kinase (ATP:dTDP), EC 2.7.4.6
   ATP + dTDP <-> ADP + dTTP  (cytoplasm)
   Genes: PPS_RS04695
   Rhea 27685; KEGG R02093; MetaNetX MNXR101937

58. UMP Kinase, EC 2.7.4.14, 2.7.4.22, 2.7.4.4
   ATP + UMP <-> ADP + UDP  (cytoplasm)
   KEGG R00158; MetaNetX MNXR105118

59. ITPcytidine 5-phosphotransferase, EC 2.7.4.14
   Cytidine + ITP(3-) -> CMP + H+ + IDP(3-)  (cytoplasm)
   Genes: PPS_RS07255
   MetaNetX MNXR73711

60. Nucleoside-Diphosphate Kinase (ATP:IDP), EC 2.7.4.6
   ATP + IDP(3-) <-> ADP + ITP(3-)  (cytoplasm)
   Genes: PPS_RS04695
   Rhea 30350; KEGG R00722; MetaNetX MNXR101941